Citrate cycle (TCA cycle) in Lactiplantibacillus plantarum
Subsystem of Lactobacillus plantarum strain CIP104448 (Tjmoutinho/Lactobacillus), a genome-scale metabolic model of Lactiplantibacillus plantarum. It holds 3 reactions and 2 genes.
The model file names no subsystems; reactions are grouped by the subsystem or pathway that their identifiers have in BiGG, VMH, KEGG or MetaCyc, so a group may be only a fragment of its pathway.

reaction | equation | compartment | EC | gene rule | PMID
(S)-malate hydro-lyase (fumarate-forming) | L-Malate <=> H2O + Fumarate | cytosol | 4.2.1.2 | 1590_._145_._peg_._1272 | -
3-Carboxy-1-hydroxypropyl-ThPP:lipoamde | Lipoamide + 3-Carboxy-1-hydroxypropyl-ThPP <=> TPP + S-Succinyldihydrolipoamide | cytosol | 1.2.4.2 | 1590_._145_._peg_._2848 | -
2-Oxoglutarate:Thiamin diphosphate 2-oxidoreductase(decarboxylating | 2-Oxoglutarate + TPP + H+ => CO2 + 3-Carboxy-1-hydroxypropyl-ThPP | cytosol | 1.2.4.2 | 1590_._145_._peg_._2848 | -

Genes: 1590_._145_._peg_._2848, 1590_._145_._peg_._1272